Pathway: Metabolic pathways - Salinimonas sediminis (part 1 of 8)
KEGG pathway salm01100
Organism: Salinimonas sediminis (Prokaryotes > Bacteria > other Gammaproteobacteria > Salinimonas)
Genes are placed on KEGG's reference pathway by orthology. The organism may not use every step.
Class: Pathway map

Fatty acid biosynthesis, elongation (module M00083, complete in this genome):
1. Acetyl-[acyl-carrier protein] + Malonyl-[acyl-carrier protein] <=> Acetoacetyl-[acp]. Acetyl-[acyl-carrier protein] + Malonyl-[acyl-carrier protein] <=> Acetoacetyl-[acp] + CO2 + Acyl-carrier protein (R04355, EC 2.3.1.179, 2.3.1.41). Catalysed by 3-oxoacyl-[acyl-carrier-protein] synthase I: D0Y50_12315, D0Y50_15480; 3-oxoacyl-[acyl-carrier-protein] synthase II: fabF (D0Y50_07955).
2. Acetoacetyl-[acp] <=> (3R)-3-Hydroxybutanoyl-[acyl-carrier protein]. (3R)-3-Hydroxybutanoyl-[acyl-carrier protein] + NADP+ <=> Acetoacetyl-[acp] + NADPH + H+ (R04533, EC 1.1.1.100). Catalysed by 3-oxoacyl-[acyl-carrier protein] reductase: D0Y50_05425, fabG (D0Y50_07945), D0Y50_12080, fabG (D0Y50_15410), D0Y50_18880.
3. (3R)-3-Hydroxybutanoyl-[acyl-carrier protein] <=> But-2-enoyl-[acyl-carrier protein]. (3R)-3-Hydroxybutanoyl-[acyl-carrier protein] <=> But-2-enoyl-[acyl-carrier protein] + H2O (R04428, EC 4.2.1.59). Catalysed by 3-hydroxyacyl-[acyl-carrier protein] dehydratase / trans-2-decenoyl-[acyl-carrier protein] isomerase: fabA (D0Y50_09510); 3-hydroxyacyl-[acyl-carrier-protein] dehydratase: fabZ (D0Y50_04405).
4. But-2-enoyl-[acyl-carrier protein] <=> Butyryl-[acp]. Butyryl-[acp] + NAD+ <=> But-2-enoyl-[acyl-carrier protein] + NADH + H+ (R04429, EC 1.3.1.9). Catalysed by enoyl-[acyl-carrier protein] reductase / trans-2-enoyl-CoA reductase (NAD+): D0Y50_16305.
5. Butyryl-[acp] + Malonyl-[acyl-carrier protein] <=> 3-Oxohexanoyl-[acp]. Butyryl-[acp] + Malonyl-[acyl-carrier protein] <=> 3-Oxohexanoyl-[acp] + CO2 + Acyl-carrier protein (R04952, EC 2.3.1.179, 2.3.1.41). Catalysed by 3-oxoacyl-[acyl-carrier-protein] synthase I: D0Y50_12315, D0Y50_15480; 3-oxoacyl-[acyl-carrier-protein] synthase II: fabF.
6. 3-Oxohexanoyl-[acp] <=> (3R)-3-Hydroxyhexanoyl-[acyl-carrier protein]. (3R)-3-Hydroxyhexanoyl-[acyl-carrier protein] + NADP+ <=> 3-Oxohexanoyl-[acp] + NADPH + H+ (R04953, EC 1.1.1.100). Catalysed by 3-oxoacyl-[acyl-carrier protein] reductase: D0Y50_05425, fabG, D0Y50_12080, D0Y50_18880.
7. (3R)-3-Hydroxyhexanoyl-[acyl-carrier protein] <=> trans-Hex-2-enoyl-[acp]. (3R)-3-Hydroxyhexanoyl-[acyl-carrier protein] <=> trans-Hex-2-enoyl-[acp] + H2O (R04954, EC 4.2.1.59). Catalysed by 3-hydroxyacyl-[acyl-carrier protein] dehydratase / trans-2-decenoyl-[acyl-carrier protein] isomerase: fabA; 3-hydroxyacyl-[acyl-carrier-protein] dehydratase: fabZ.
8. trans-Hex-2-enoyl-[acp] <=> Hexanoyl-[acp]. Hexanoyl-[acp] + NAD+ <=> trans-Hex-2-enoyl-[acp] + NADH + H+ (R04955, EC 1.3.1.9). Catalysed by enoyl-[acyl-carrier protein] reductase / trans-2-enoyl-CoA reductase (NAD+): D0Y50_16305.
9. Hexanoyl-[acp] + Malonyl-[acyl-carrier protein] <=> 3-Oxooctanoyl-[acp]. Hexanoyl-[acp] + Malonyl-[acyl-carrier protein] <=> 3-Oxooctanoyl-[acp] + CO2 + Acyl-carrier protein (R04957, EC 2.3.1.179, 2.3.1.41). Catalysed by 3-oxoacyl-[acyl-carrier-protein] synthase I: D0Y50_12315, D0Y50_15480; 3-oxoacyl-[acyl-carrier-protein] synthase II: fabF.
10. 3-Oxooctanoyl-[acp] <=> (3R)-3-Hydroxyoctanoyl-[acyl-carrier protein]. (3R)-3-Hydroxyoctanoyl-[acyl-carrier protein] + NADP+ <=> 3-Oxooctanoyl-[acp] + NADPH + H+ (R04536, EC 1.1.1.100). Catalysed by 3-oxoacyl-[acyl-carrier protein] reductase: D0Y50_05425, fabG, D0Y50_12080, D0Y50_18880.
11. (3R)-3-Hydroxyoctanoyl-[acyl-carrier protein] <=> trans-Oct-2-enoyl-[acp]. (3R)-3-Hydroxyoctanoyl-[acyl-carrier protein] <=> trans-Oct-2-enoyl-[acp] + H2O (R04537, EC 4.2.1.59). Catalysed by 3-hydroxyacyl-[acyl-carrier protein] dehydratase / trans-2-decenoyl-[acyl-carrier protein] isomerase: fabA; 3-hydroxyacyl-[acyl-carrier-protein] dehydratase: fabZ.
12. trans-Oct-2-enoyl-[acp] <=> Octanoyl-[acp]. Octanoyl-[acp] + NAD+ <=> trans-Oct-2-enoyl-[acp] + NADH + H+ (R04958, EC 1.3.1.9). Catalysed by enoyl-[acyl-carrier protein] reductase / trans-2-enoyl-CoA reductase (NAD+): D0Y50_16305.
13. Octanoyl-[acp] + Malonyl-[acyl-carrier protein] <=> 3-Oxodecanoyl-[acp]. Octanoyl-[acp] + Malonyl-[acyl-carrier protein] <=> 3-Oxodecanoyl-[acp] + CO2 + Acyl-carrier protein (R04960, EC 2.3.1.179, 2.3.1.41). Catalysed by 3-oxoacyl-[acyl-carrier-protein] synthase I: D0Y50_12315, D0Y50_15480; 3-oxoacyl-[acyl-carrier-protein] synthase II: fabF.
14. 3-Oxodecanoyl-[acp] <=> (3R)-3-Hydroxydecanoyl-[acyl-carrier protein]. (3R)-3-Hydroxydecanoyl-[acyl-carrier protein] + NADP+ <=> 3-Oxodecanoyl-[acp] + NADPH (R04534, EC 1.1.1.100). Catalysed by 3-oxoacyl-[acyl-carrier protein] reductase: D0Y50_05425, fabG, D0Y50_12080, D0Y50_18880.
15. (3R)-3-Hydroxydecanoyl-[acyl-carrier protein] <=> trans-Dec-2-enoyl-[acp]. (3R)-3-Hydroxydecanoyl-[acyl-carrier protein] <=> trans-Dec-2-enoyl-[acp] + H2O (R04535, EC 4.2.1.59). Catalysed by 3-hydroxyacyl-[acyl-carrier protein] dehydratase / trans-2-decenoyl-[acyl-carrier protein] isomerase: fabA; 3-hydroxyacyl-[acyl-carrier-protein] dehydratase: fabZ.
16. trans-Dec-2-enoyl-[acp] <=> Decanoyl-[acp]. Decanoyl-[acp] + NAD+ <=> trans-Dec-2-enoyl-[acp] + NADH + H+ (R04961, EC 1.3.1.9). Catalysed by enoyl-[acyl-carrier protein] reductase / trans-2-enoyl-CoA reductase (NAD+): D0Y50_16305.
17. Decanoyl-[acp] + Malonyl-[acyl-carrier protein] <=> 3-Oxododecanoyl-[acp]. Decanoyl-[acp] + Malonyl-[acyl-carrier protein] <=> 3-Oxododecanoyl-[acp] + CO2 + Acyl-carrier protein (R04963, EC 2.3.1.179, 2.3.1.41). Catalysed by 3-oxoacyl-[acyl-carrier-protein] synthase I: D0Y50_12315, D0Y50_15480; 3-oxoacyl-[acyl-carrier-protein] synthase II: fabF.
18. 3-Oxododecanoyl-[acp] <=> (3R)-3-Hydroxydodecanoyl-[acyl-carrier protein]. (3R)-3-Hydroxydodecanoyl-[acyl-carrier protein] + NADP+ <=> 3-Oxododecanoyl-[acp] + NADPH + H+ (R04964, EC 1.1.1.100). Catalysed by 3-oxoacyl-[acyl-carrier protein] reductase: D0Y50_05425, fabG, D0Y50_12080, D0Y50_18880.
19. (3R)-3-Hydroxydodecanoyl-[acyl-carrier protein] <=> trans-Dodec-2-enoyl-[acp]. (3R)-3-Hydroxydodecanoyl-[acyl-carrier protein] <=> trans-Dodec-2-enoyl-[acp] + H2O (R04965, EC 4.2.1.59). Catalysed by 3-hydroxyacyl-[acyl-carrier protein] dehydratase / trans-2-decenoyl-[acyl-carrier protein] isomerase: fabA; 3-hydroxyacyl-[acyl-carrier-protein] dehydratase: fabZ.
20. trans-Dodec-2-enoyl-[acp] <=> Dodecanoyl-[acyl-carrier protein]. Dodecanoyl-[acyl-carrier protein] + NAD+ <=> trans-Dodec-2-enoyl-[acp] + NADH + H+ (R04724, EC 1.3.1.9). Catalysed by enoyl-[acyl-carrier protein] reductase / trans-2-enoyl-CoA reductase (NAD+): D0Y50_16305.
21. Dodecanoyl-[acyl-carrier protein] + Malonyl-[acyl-carrier protein] <=> 3-Oxotetradecanoyl-[acp]. Dodecanoyl-[acyl-carrier protein] + Malonyl-[acyl-carrier protein] <=> 3-Oxotetradecanoyl-[acp] + CO2 + Acyl-carrier protein (R04726, EC 2.3.1.179, 2.3.1.41). Catalysed by 3-oxoacyl-[acyl-carrier-protein] synthase I: D0Y50_12315, D0Y50_15480; 3-oxoacyl-[acyl-carrier-protein] synthase II: fabF.
22. 3-Oxotetradecanoyl-[acp] <=> (3R)-3-Hydroxytetradecanoyl-[acyl-carrier protein]. (3R)-3-Hydroxytetradecanoyl-[acyl-carrier protein] + NADP+ <=> 3-Oxotetradecanoyl-[acp] + NADPH + H+ (R04566, EC 1.1.1.100). Catalysed by 3-oxoacyl-[acyl-carrier protein] reductase: D0Y50_05425, fabG, D0Y50_12080, D0Y50_18880.
23. (3R)-3-Hydroxytetradecanoyl-[acyl-carrier protein] <=> trans-Tetradec-2-enoyl-[acp]. (3R)-3-Hydroxytetradecanoyl-[acyl-carrier protein] <=> trans-Tetradec-2-enoyl-[acp] + H2O (R04568, EC 4.2.1.59). Catalysed by 3-hydroxyacyl-[acyl-carrier protein] dehydratase / trans-2-decenoyl-[acyl-carrier protein] isomerase: fabA; 3-hydroxyacyl-[acyl-carrier-protein] dehydratase: fabZ.
24. trans-Tetradec-2-enoyl-[acp] <=> Tetradecanoyl-[acp]. Tetradecanoyl-[acp] + NAD+ <=> trans-Tetradec-2-enoyl-[acp] + NADH + H+ (R04966, EC 1.3.1.9). Catalysed by enoyl-[acyl-carrier protein] reductase / trans-2-enoyl-CoA reductase (NAD+): D0Y50_16305.
25. Tetradecanoyl-[acp] + Malonyl-[acyl-carrier protein] <=> 3-Oxohexadecanoyl-[acp]. Tetradecanoyl-[acp] + Malonyl-[acyl-carrier protein] <=> 3-Oxohexadecanoyl-[acp] + CO2 + Acyl-carrier protein (R04968, EC 2.3.1.179, 2.3.1.41). Catalysed by 3-oxoacyl-[acyl-carrier-protein] synthase I: D0Y50_12315, D0Y50_15480; 3-oxoacyl-[acyl-carrier-protein] synthase II: fabF.
26. 3-Oxohexadecanoyl-[acp] <=> (3R)-3-Hydroxypalmitoyl-[acyl-carrier protein]. (3R)-3-Hydroxypalmitoyl-[acyl-carrier protein] + NADP+ <=> 3-Oxohexadecanoyl-[acp] + NADPH + H+ (R04543, EC 1.1.1.100). Catalysed by 3-oxoacyl-[acyl-carrier protein] reductase: D0Y50_05425, fabG, D0Y50_12080, D0Y50_18880.
27. (3R)-3-Hydroxypalmitoyl-[acyl-carrier protein] <=> trans-Hexadec-2-enoyl-[acp]. (3R)-3-Hydroxypalmitoyl-[acyl-carrier protein] <=> trans-Hexadec-2-enoyl-[acp] + H2O (R04544, EC 4.2.1.59). Catalysed by 3-hydroxyacyl-[acyl-carrier protein] dehydratase / trans-2-decenoyl-[acyl-carrier protein] isomerase: fabA; 3-hydroxyacyl-[acyl-carrier-protein] dehydratase: fabZ.
28. trans-Hexadec-2-enoyl-[acp] <=> Hexadecanoyl-[acp]. Hexadecanoyl-[acp] + NAD+ <=> trans-Hexadec-2-enoyl-[acp] + NADH + H+ (R04969, EC 1.3.1.9). Catalysed by enoyl-[acyl-carrier protein] reductase / trans-2-enoyl-CoA reductase (NAD+): D0Y50_16305.

beta-Oxidation (module M00087, complete in this genome):
1. Palmitoyl-CoA <=> trans-Hexadec-2-enoyl-CoA. Palmitoyl-CoA + FAD <=> trans-Hexadec-2-enoyl-CoA + FADH2 (R01279, EC 1.3.8.7, 1.3.99.-). Catalysed by acyl-CoA dehydrogenase: D0Y50_11515; acyl-CoA dehydrogenase: D0Y50_10850, D0Y50_14050.
2. trans-Hexadec-2-enoyl-CoA <=> (S)-3-Hydroxyhexadecanoyl-CoA. (S)-3-Hydroxyhexadecanoyl-CoA <=> trans-Hexadec-2-enoyl-CoA + H2O (R04738, EC 4.2.1.17). Catalysed by 3-hydroxyacyl-CoA dehydrogenase / enoyl-CoA hydratase / 3-hydroxybutyryl-CoA epimerase: fadJ (D0Y50_05660); 3-hydroxyacyl-CoA dehydrogenase / enoyl-CoA hydratase / 3-hydroxybutyryl-CoA epimerase / enoyl-CoA isomerase: fadB (D0Y50_02285).
3. (S)-3-Hydroxyhexadecanoyl-CoA <=> 3-Oxopalmitoyl-CoA. (S)-3-Hydroxyhexadecanoyl-CoA + NAD+ <=> 3-Oxopalmitoyl-CoA + NADH + H+ (R04737, EC 1.1.1.35). Catalysed by 3-hydroxyacyl-CoA dehydrogenase / enoyl-CoA hydratase / 3-hydroxybutyryl-CoA epimerase: fadJ; 3-hydroxyacyl-CoA dehydrogenase / enoyl-CoA hydratase / 3-hydroxybutyryl-CoA epimerase / enoyl-CoA isomerase: fadB.
4. 3-Oxopalmitoyl-CoA <=> Tetradecanoyl-CoA + Acetyl-CoA. Tetradecanoyl-CoA + Acetyl-CoA <=> CoA + 3-Oxopalmitoyl-CoA (R03991, EC 2.3.1.16). Catalysed by acetyl-CoA acyltransferase: fadA (D0Y50_02280), fadI (D0Y50_05655).
5. Tetradecanoyl-CoA <=> trans-Tetradec-2-enoyl-CoA. Tetradecanoyl-CoA + FAD <=> trans-Tetradec-2-enoyl-CoA + FADH2 (R03990, EC 1.3.8.7, 1.3.99.-). Catalysed by acyl-CoA dehydrogenase: D0Y50_11515; acyl-CoA dehydrogenase: D0Y50_10850, D0Y50_14050.
6. trans-Tetradec-2-enoyl-CoA <=> (S)-3-Hydroxytetradecanoyl-CoA. (S)-3-Hydroxytetradecanoyl-CoA <=> trans-Tetradec-2-enoyl-CoA + H2O (R04740, EC 4.2.1.17). Catalysed by 3-hydroxyacyl-CoA dehydrogenase / enoyl-CoA hydratase / 3-hydroxybutyryl-CoA epimerase: fadJ; 3-hydroxyacyl-CoA dehydrogenase / enoyl-CoA hydratase / 3-hydroxybutyryl-CoA epimerase / enoyl-CoA isomerase: fadB.
7. (S)-3-Hydroxytetradecanoyl-CoA <=> 3-Oxotetradecanoyl-CoA. (S)-3-Hydroxytetradecanoyl-CoA + NAD+ <=> 3-Oxotetradecanoyl-CoA + NADH (R04739, EC 1.1.1.35). Catalysed by 3-hydroxyacyl-CoA dehydrogenase / enoyl-CoA hydratase / 3-hydroxybutyryl-CoA epimerase: fadJ; 3-hydroxyacyl-CoA dehydrogenase / enoyl-CoA hydratase / 3-hydroxybutyryl-CoA epimerase / enoyl-CoA isomerase: fadB.
8. 3-Oxotetradecanoyl-CoA <=> Lauroyl-CoA + Acetyl-CoA. Lauroyl-CoA + Acetyl-CoA <=> CoA + 3-Oxotetradecanoyl-CoA (R03858, EC 2.3.1.16). Catalysed by acetyl-CoA acyltransferase: fadA, fadI.
9. Lauroyl-CoA <=> 2-trans-Dodecenoyl-CoA. Lauroyl-CoA + FAD <=> 2-trans-Dodecenoyl-CoA + FADH2 (R03857, EC 1.3.8.7, 1.3.99.-). Catalysed by acyl-CoA dehydrogenase: D0Y50_11515; acyl-CoA dehydrogenase: D0Y50_10850, D0Y50_14050.
10. 2-trans-Dodecenoyl-CoA <=> (S)-3-Hydroxydodecanoyl-CoA. (S)-3-Hydroxydodecanoyl-CoA <=> 2-trans-Dodecenoyl-CoA + H2O (R04170, EC 4.2.1.17). Catalysed by 3-hydroxyacyl-CoA dehydrogenase / enoyl-CoA hydratase / 3-hydroxybutyryl-CoA epimerase: fadJ; 3-hydroxyacyl-CoA dehydrogenase / enoyl-CoA hydratase / 3-hydroxybutyryl-CoA epimerase / enoyl-CoA isomerase: fadB.
11. (S)-3-Hydroxydodecanoyl-CoA <=> 3-Oxododecanoyl-CoA. (S)-3-Hydroxydodecanoyl-CoA + NAD+ <=> 3-Oxododecanoyl-CoA + NADH + H+ (R04741, EC 1.1.1.35). Catalysed by 3-hydroxyacyl-CoA dehydrogenase / enoyl-CoA hydratase / 3-hydroxybutyryl-CoA epimerase: fadJ; 3-hydroxyacyl-CoA dehydrogenase / enoyl-CoA hydratase / 3-hydroxybutyryl-CoA epimerase / enoyl-CoA isomerase: fadB.
12. 3-Oxododecanoyl-CoA <=> Decanoyl-CoA + Acetyl-CoA. Decanoyl-CoA + Acetyl-CoA <=> CoA + 3-Oxododecanoyl-CoA (R04742, EC 2.3.1.16). Catalysed by acetyl-CoA acyltransferase: fadA, fadI.
13. Decanoyl-CoA <=> trans-Dec-2-enoyl-CoA. Decanoyl-CoA + FAD <=> trans-Dec-2-enoyl-CoA + FADH2 (R04754, EC 1.3.8.7, 1.3.99.-). Catalysed by acyl-CoA dehydrogenase: D0Y50_11515; acyl-CoA dehydrogenase: D0Y50_10850, D0Y50_14050.
14. trans-Dec-2-enoyl-CoA <=> (S)-Hydroxydecanoyl-CoA. (S)-Hydroxydecanoyl-CoA <=> trans-Dec-2-enoyl-CoA + H2O (R04744, EC 4.2.1.17). Catalysed by 3-hydroxyacyl-CoA dehydrogenase / enoyl-CoA hydratase / 3-hydroxybutyryl-CoA epimerase: fadJ; 3-hydroxyacyl-CoA dehydrogenase / enoyl-CoA hydratase / 3-hydroxybutyryl-CoA epimerase / enoyl-CoA isomerase: fadB.
15. (S)-Hydroxydecanoyl-CoA <=> 3-Oxodecanoyl-CoA. Reaction R04743. No gene is listed for this step.
16. 3-Oxodecanoyl-CoA <=> Octanoyl-CoA + Acetyl-CoA. Octanoyl-CoA + Acetyl-CoA <=> CoA + 3-Oxodecanoyl-CoA (R03778, EC 2.3.1.16). Catalysed by acetyl-CoA acyltransferase: fadA, fadI.
17. Octanoyl-CoA <=> trans-Oct-2-enoyl-CoA. Octanoyl-CoA + FAD <=> trans-Oct-2-enoyl-CoA + FADH2 (R03777, EC 1.3.8.7, 1.3.99.-). Catalysed by acyl-CoA dehydrogenase: D0Y50_11515; acyl-CoA dehydrogenase: D0Y50_10850, D0Y50_14050.
18. trans-Oct-2-enoyl-CoA <=> (S)-3-Hydroxyoctanoyl-CoA. (S)-3-Hydroxyoctanoyl-CoA <=> trans-Oct-2-enoyl-CoA + H2O (R04746, EC 4.2.1.17). Catalysed by 3-hydroxyacyl-CoA dehydrogenase / enoyl-CoA hydratase / 3-hydroxybutyryl-CoA epimerase: fadJ; 3-hydroxyacyl-CoA dehydrogenase / enoyl-CoA hydratase / 3-hydroxybutyryl-CoA epimerase / enoyl-CoA isomerase: fadB.
19. (S)-3-Hydroxyoctanoyl-CoA <=> 3-Oxooctanoyl-CoA. (S)-3-Hydroxyoctanoyl-CoA + NAD+ <=> 3-Oxooctanoyl-CoA + NADH + H+ (R04745, EC 1.1.1.35). Catalysed by 3-hydroxyacyl-CoA dehydrogenase / enoyl-CoA hydratase / 3-hydroxybutyryl-CoA epimerase: fadJ; 3-hydroxyacyl-CoA dehydrogenase / enoyl-CoA hydratase / 3-hydroxybutyryl-CoA epimerase / enoyl-CoA isomerase: fadB.
20. 3-Oxooctanoyl-CoA <=> Hexanoyl-CoA + Acetyl-CoA. Hexanoyl-CoA + Acetyl-CoA <=> CoA + 3-Oxooctanoyl-CoA (R04747, EC 2.3.1.16). Catalysed by acetyl-CoA acyltransferase: fadA, fadI.
21. Hexanoyl-CoA <=> trans-Hex-2-enoyl-CoA. Hexanoyl-CoA + FAD <=> trans-Hex-2-enoyl-CoA + FADH2 (R04751, EC 1.3.8.7, 1.3.99.-). Catalysed by acyl-CoA dehydrogenase: D0Y50_11515; acyl-CoA dehydrogenase: D0Y50_10850, D0Y50_14050.
22. trans-Hex-2-enoyl-CoA <=> (S)-Hydroxyhexanoyl-CoA. (S)-Hydroxyhexanoyl-CoA <=> trans-Hex-2-enoyl-CoA + H2O (R04749, EC 4.2.1.17). Catalysed by 3-hydroxyacyl-CoA dehydrogenase / enoyl-CoA hydratase / 3-hydroxybutyryl-CoA epimerase: fadJ; 3-hydroxyacyl-CoA dehydrogenase / enoyl-CoA hydratase / 3-hydroxybutyryl-CoA epimerase / enoyl-CoA isomerase: fadB.
23. (S)-Hydroxyhexanoyl-CoA <=> 3-Oxohexanoyl-CoA. (S)-Hydroxyhexanoyl-CoA + NAD+ <=> 3-Oxohexanoyl-CoA + NADH + H+ (R04748, EC 1.1.1.35). Catalysed by 3-hydroxyacyl-CoA dehydrogenase / enoyl-CoA hydratase / 3-hydroxybutyryl-CoA epimerase: fadJ; 3-hydroxyacyl-CoA dehydrogenase / enoyl-CoA hydratase / 3-hydroxybutyryl-CoA epimerase / enoyl-CoA isomerase: fadB.
24. 3-Oxohexanoyl-CoA <=> Butanoyl-CoA + Acetyl-CoA. Acetyl-CoA + Butanoyl-CoA <=> CoA + 3-Oxohexanoyl-CoA (R01177, EC 2.3.1.16, 2.3.1.9). Catalysed by acetyl-CoA C-acetyltransferase: D0Y50_07655; acetyl-CoA acyltransferase: fadA, fadI.
25. Butanoyl-CoA <=> Crotonoyl-CoA. Butanoyl-CoA + FAD <=> FADH2 + Crotonoyl-CoA (R01175, EC 1.3.8.7, 1.3.99.-). Catalysed by acyl-CoA dehydrogenase: D0Y50_11515; acyl-CoA dehydrogenase: D0Y50_10850, D0Y50_14050.
26. Crotonoyl-CoA <=> (S)-3-Hydroxybutanoyl-CoA. (S)-3-Hydroxybutanoyl-CoA <=> Crotonoyl-CoA + H2O (R03026, EC 4.2.1.17). Catalysed by 3-hydroxyacyl-CoA dehydrogenase / enoyl-CoA hydratase / 3-hydroxybutyryl-CoA epimerase: fadJ; 3-hydroxyacyl-CoA dehydrogenase / enoyl-CoA hydratase / 3-hydroxybutyryl-CoA epimerase / enoyl-CoA isomerase: fadB.
27. (S)-3-Hydroxybutanoyl-CoA <=> Acetoacetyl-CoA. (S)-3-Hydroxybutanoyl-CoA + NAD+ <=> Acetoacetyl-CoA + NADH + H+ (R01975, EC 1.1.1.35). Catalysed by 3-hydroxyacyl-CoA dehydrogenase / enoyl-CoA hydratase / 3-hydroxybutyryl-CoA epimerase: fadJ; 3-hydroxyacyl-CoA dehydrogenase / enoyl-CoA hydratase / 3-hydroxybutyryl-CoA epimerase / enoyl-CoA isomerase: fadB.
28. Acetoacetyl-CoA <=> Acetyl-CoA. 2 Acetyl-CoA <=> CoA + Acetoacetyl-CoA (R00238, EC 2.3.1.16, 2.3.1.9). Catalysed by acetyl-CoA C-acetyltransferase: D0Y50_07655; acetyl-CoA acyltransferase: fadA, fadI.

Tetrahydrofolate biosynthesis, GTP => THF (module M00126, complete in this genome):
1. GTP <=> Formamidopyrimidine nucleoside triphosphate. GTP + H2O <=> Formamidopyrimidine nucleoside triphosphate (R00428, EC 3.5.4.16). Catalysed by GTP cyclohydrolase IA: folE (D0Y50_17545).
2. Formamidopyrimidine nucleoside triphosphate <=> 2,5-Diaminopyrimidine nucleoside triphosphate. Formamidopyrimidine nucleoside triphosphate + H2O <=> 2,5-Diaminopyrimidine nucleoside triphosphate + Formate (R05046, EC 3.5.4.16). Catalysed by GTP cyclohydrolase IA: folE.
3. 2,5-Diaminopyrimidine nucleoside triphosphate <=> 2,5-Diamino-6-(5'-triphosphoryl-3',4'-trihydroxy-2'-oxopentyl)-amino-4-oxopyrimidine (R05048, EC 3.5.4.16). Catalysed by GTP cyclohydrolase IA: folE.
4. 2,5-Diamino-6-(5'-triphosphoryl-3',4'-trihydroxy-2'-oxopentyl)-amino-4-oxopyrimidine <=> 7,8-Dihydroneopterin 3'-triphosphate. 7,8-Dihydroneopterin 3'-triphosphate + H2O <=> 2,5-Diamino-6-(5'-triphosphoryl-3',4'-trihydroxy-2'-oxopentyl)-amino-4-oxopyrimidine (R04639, EC 3.5.4.16). Catalysed by GTP cyclohydrolase IA: folE.
5. 7,8-Dihydroneopterin 3'-triphosphate <=> Dihydroneopterin phosphate. 7,8-Dihydroneopterin 3'-triphosphate + H2O <=> Dihydroneopterin phosphate + Diphosphate (R04638, EC 3.6.1.67). Catalysed by dihydroneopterin triphosphate diphosphatase: D0Y50_05855.
6. Dihydroneopterin phosphate <=> 7,8-Dihydroneopterin. Reaction R04621. No gene is listed for this step.
Alternative to steps 5-6: 7,8-Dihydroneopterin 3'-triphosphate <=> 7,8-Dihydroneopterin. 7,8-Dihydroneopterin 3'-triphosphate + 3 H2O <=> 7,8-Dihydroneopterin + 3 Orthophosphate (R04620, EC 3.1.3.1). Catalysed by alkaline phosphatase: D0Y50_12225, D0Y50_12230, D0Y50_13715; alkaline phosphatase D: D0Y50_02230.
7. 7,8-Dihydroneopterin <=> 6-(Hydroxymethyl)-7,8-dihydropterin. 7,8-Dihydroneopterin <=> Glycolaldehyde + 6-(Hydroxymethyl)-7,8-dihydropterin (R03504, EC 4.1.2.25). Catalysed by 7,8-dihydroneopterin aldolase/epimerase/oxygenase: folB (D0Y50_02880).
8. 6-(Hydroxymethyl)-7,8-dihydropterin <=> 6-Hydroxymethyl-7,8-dihydropterin diphosphate. ATP + 6-(Hydroxymethyl)-7,8-dihydropterin <=> AMP + 6-Hydroxymethyl-7,8-dihydropterin diphosphate (R03503, EC 2.7.6.3). Catalysed by 2-amino-4-hydroxy-6-hydroxymethyldihydropteridine diphosphokinase: folK (D0Y50_02885), folK (D0Y50_17330).
9. From the product of step 7: 6-(Hydroxymethyl)-7,8-dihydropterin <=> Dihydropteroate. 6-(Hydroxymethyl)-7,8-dihydropterin + 4-Aminobenzoate <=> Dihydropteroate + H2O (R03066, EC 2.5.1.15). Catalysed by dihydropteroate synthase: folP (D0Y50_08670).
10. From the product of step 8: 6-Hydroxymethyl-7,8-dihydropterin diphosphate <=> Dihydropteroate. 6-Hydroxymethyl-7,8-dihydropterin diphosphate + 4-Aminobenzoate <=> Diphosphate + Dihydropteroate (R03067, EC 2.5.1.15). Catalysed by dihydropteroate synthase: folP.
11. Dihydropteroate <=> Dihydrofolate. ATP + Dihydropteroate + L-Glutamate <=> ADP + Orthophosphate + Dihydrofolate (R02237, EC 6.3.2.12, 6.3.2.17). Catalysed by dihydrofolate synthase / folylpolyglutamate synthase: D0Y50_12275.
12. Dihydrofolate <=> Tetrahydrofolate. Tetrahydrofolate + NAD+ <=> Dihydrofolate + NADH + H+ (R00936, EC 1.5.1.3). Catalysed by dihydrofolate reductase: D0Y50_02340; dihydromonapterin reductase / dihydrofolate reductase: D0Y50_17550. Alternatively: Tetrahydrofolate + NADP+ <=> Dihydrofolate + NADPH + H+ (R00939, EC 1.5.1.3). Catalysed by dihydrofolate reductase: D0Y50_02340; dihydromonapterin reductase / dihydrofolate reductase: D0Y50_17550.

Citrate cycle (TCA cycle, Krebs cycle) (module M00009, complete in this genome):
1. Acetyl-CoA + Oxaloacetate <=> Citrate. Citrate + CoA <=> Acetyl-CoA + H2O + Oxaloacetate (R00351, EC 2.3.3.1, 2.3.3.5). Catalysed by citrate synthase: D0Y50_08935; 2-methylcitrate synthase: D0Y50_15025.
2. Citrate <=> Isocitrate. Citrate <=> cis-Aconitate + H2O (R01325, EC 4.2.1.3). Catalysed by aconitate hydratase 2 / 2-methylisocitrate dehydratase: acnB (D0Y50_03050); aconitate hydratase A / 2-methylisocitrate dehydratase: acnA (D0Y50_17825). Then: Isocitrate <=> cis-Aconitate + H2O (R01900, EC 4.2.1.3). Catalysed by aconitate hydratase 2 / 2-methylisocitrate dehydratase: acnB; aconitate hydratase A / 2-methylisocitrate dehydratase: acnA. Alternatively: Citrate <=> Isocitrate (R01324, EC 4.2.1.3). Catalysed by aconitate hydratase 2 / 2-methylisocitrate dehydratase: acnB; aconitate hydratase A / 2-methylisocitrate dehydratase: acnA.
3. Isocitrate <=> 2-Oxoglutarate. Isocitrate + NADP+ <=> Oxalosuccinate + NADPH + H+ (R01899, EC 1.1.1.42). Catalysed by isocitrate dehydrogenase: D0Y50_11055. Then: Oxalosuccinate <=> 2-Oxoglutarate + CO2 (R00268, EC 1.1.1.42). Catalysed by isocitrate dehydrogenase: D0Y50_11055. Alternatively: Isocitrate + NADP+ <=> 2-Oxoglutarate + CO2 + NADPH + H+ (R00267, EC 1.1.1.42). Catalysed by isocitrate dehydrogenase: D0Y50_11055. Alternatively: Isocitrate + NAD+ <=> 2-Oxoglutarate + CO2 + NADH + H+ (R00709, EC 1.1.1.41). Catalysed by isocitrate dehydrogenase (NAD+): D0Y50_04260.
4. 2-Oxoglutarate + Enzyme N6-(lipoyl)lysine => [Dihydrolipoyllysine-residue succinyltransferase] S-succinyldihydrolipoyllysine. 2-Oxoglutarate + Thiamin diphosphate <=> 3-Carboxy-1-hydroxypropyl-ThPP + CO2 (R00621, EC 1.2.4.2). Catalysed by 2-oxoglutarate dehydrogenase E1 component: D0Y50_08960. Then: 3-Carboxy-1-hydroxypropyl-ThPP + Enzyme N6-(lipoyl)lysine <=> [Dihydrolipoyllysine-residue succinyltransferase] S-succinyldihydrolipoyllysine + Thiamin diphosphate (R03316, EC 1.2.4.2). Catalysed by 2-oxoglutarate dehydrogenase E1 component: D0Y50_08960. Alternatively: 2-Oxoglutarate + Enzyme N6-(lipoyl)lysine <=> [Dihydrolipoyllysine-residue succinyltransferase] S-succinyldihydrolipoyllysine + CO2 (R01700, EC 1.2.4.2). Catalysed by 2-oxoglutarate dehydrogenase E1 component: D0Y50_08960.
5. [Dihydrolipoyllysine-residue succinyltransferase] S-succinyldihydrolipoyllysine => Succinyl-CoA + Enzyme N6-(dihydrolipoyl)lysine. Succinyl-CoA + Enzyme N6-(dihydrolipoyl)lysine <=> CoA + [Dihydrolipoyllysine-residue succinyltransferase] S-succinyldihydrolipoyllysine (R02570, EC 2.3.1.61). Catalysed by 2-oxoglutarate dehydrogenase E2 component (dihydrolipoamide succinyltransferase): D0Y50_08965.
6. Enzyme N6-(dihydrolipoyl)lysine <=> Enzyme N6-(lipoyl)lysine. Enzyme N6-(dihydrolipoyl)lysine + NAD+ <=> Enzyme N6-(lipoyl)lysine + NADH + H+ (R07618, EC 1.8.1.4). Catalysed by dihydrolipoyl dehydrogenase: lpdA (D0Y50_14585).
7. Succinyl-CoA <=> Succinate. ATP + Succinate + CoA <=> ADP + Orthophosphate + Succinyl-CoA (R00405, EC 6.2.1.5). Catalysed by succinyl-CoA synthetase alpha subunit: D0Y50_08975; succinyl-CoA synthetase beta subunit: D0Y50_08970.
8. Succinate <=> Fumarate. Quinone + Succinate <=> Hydroquinone + Fumarate (R02164, EC 1.3.5.1). Catalysed by succinate dehydrogenase flavoprotein subunit: D0Y50_08950; succinate dehydrogenase iron-sulfur subunit: D0Y50_08955; succinate dehydrogenase cytochrome b subunit: sdhC (D0Y50_08940); succinate dehydrogenase membrane anchor subunit: sdhD (D0Y50_08945).
9. Fumarate <=> (S)-Malate. (S)-Malate <=> Fumarate + H2O (R01082, EC 4.2.1.2). Catalysed by fumarate hydratase, class I: D0Y50_09330; fumarate hydratase, class II: D0Y50_11675.
10. (S)-Malate <=> Oxaloacetate. (S)-Malate + NAD+ <=> Oxaloacetate + NADH + H+ (R00342, EC 1.1.1.37). Catalysed by malate dehydrogenase: D0Y50_16330.

Pentose phosphate pathway (Pentose phosphate cycle) (module M00004, complete in this genome):
1. beta-D-Glucose 6-phosphate <=> D-Glucono-1,5-lactone 6-phosphate. beta-D-Glucose 6-phosphate + NADP+ <=> D-Glucono-1,5-lactone 6-phosphate + NADPH + H+ (R02736, EC 1.1.1.363, 1.1.1.49). Catalysed by glucose-6-phosphate 1-dehydrogenase: zwf (D0Y50_10985). Alternatively: beta-D-Glucose 6-phosphate + NAD+ <=> D-Glucono-1,5-lactone 6-phosphate + NADH + H+ (R10907, EC 1.1.1.363). Catalysed by glucose-6-phosphate 1-dehydrogenase: zwf.
2. D-Glucono-1,5-lactone 6-phosphate <=> 6-Phospho-D-gluconate. D-Glucono-1,5-lactone 6-phosphate + H2O <=> 6-Phospho-D-gluconate (R02035, EC 3.1.1.31). Catalysed by 6-phosphogluconolactonase: pgl (D0Y50_10980).
3. 6-Phospho-D-gluconate <=> D-Ribulose 5-phosphate. 6-Phospho-D-gluconate + NADP+ <=> D-Ribulose 5-phosphate + CO2 + NADPH + H+ (R01528, EC 1.1.1.44). Catalysed by 6-phosphogluconate dehydrogenase: D0Y50_10935. Alternatively: 6-Phospho-D-gluconate + NAD+ <=> D-Ribulose 5-phosphate + CO2 + NADH + H+ (R10221, EC 1.1.1.343). Catalysed by 6-phosphogluconate dehydrogenase: D0Y50_10935.
4. D-Ribulose 5-phosphate <=> D-Xylulose 5-phosphate (R01529, EC 5.1.3.1). Catalysed by ribulose-phosphate 3-epimerase: D0Y50_01665.
5. From the product of step 3: D-Ribulose 5-phosphate <=> D-Ribose 5-phosphate. D-Ribose 5-phosphate <=> D-Ribulose 5-phosphate (R01056, EC 5.3.1.6). Catalysed by ribose 5-phosphate isomerase A: rpiA (D0Y50_14535).
6. D-Ribose 5-phosphate + D-Xylulose 5-phosphate <=> Sedoheptulose 7-phosphate + D-Glyceraldehyde 3-phosphate. Sedoheptulose 7-phosphate + D-Glyceraldehyde 3-phosphate <=> D-Ribose 5-phosphate + D-Xylulose 5-phosphate (R01641, EC 2.2.1.1). Catalysed by transketolase: tkt (D0Y50_03470).
7. Sedoheptulose 7-phosphate + D-Glyceraldehyde 3-phosphate <=> D-Erythrose 4-phosphate + D-Fructose 6-phosphate (R08575, EC 2.2.1.2). Catalysed by transaldolase: tal (D0Y50_14880).
8. D-Erythrose 4-phosphate + D-Xylulose 5-phosphate <=> D-Fructose 6-phosphate + D-Glyceraldehyde 3-phosphate. D-Fructose 6-phosphate + D-Glyceraldehyde 3-phosphate <=> D-Erythrose 4-phosphate + D-Xylulose 5-phosphate (R01067, EC 2.2.1.1). Catalysed by transketolase: tkt.
9. D-Fructose 6-phosphate <=> alpha-D-Glucose 6-phosphate. alpha-D-Glucose 6-phosphate <=> D-Fructose 6-phosphate (R13199, EC 5.3.1.9). Catalysed by glucose-6-phosphate isomerase: D0Y50_14885.
10. alpha-D-Glucose 6-phosphate <=> beta-D-Glucose 6-phosphate (R02739, EC 5.1.3.15, 5.3.1.9). Catalysed by glucose-6-phosphate 1-epimerase: D0Y50_10960; glucose-6-phosphate isomerase: D0Y50_14885.

Valine/isoleucine biosynthesis, pyruvate => valine / 2-oxobutanoate => isoleucine (module M00019, complete in this genome):
1. Pyruvate <=> (S)-2-Acetolactate. (S)-2-Acetolactate + CO2 <=> 2 Pyruvate (R00226, EC 2.2.1.6). Catalysed by acetolactate synthase I/II/III large subunit: D0Y50_01945, D0Y50_17610; acetolactate synthase I/III small subunit: D0Y50_01950.
2. (S)-2-Acetolactate <=> 3-Hydroxy-3-methyl-2-oxobutanoic acid (R05071, EC 1.1.1.86). Catalysed by ketol-acid reductoisomerase: D0Y50_00325.
3. 3-Hydroxy-3-methyl-2-oxobutanoic acid => (R)-2,3-Dihydroxy-3-methylbutanoate. (R)-2,3-Dihydroxy-3-methylbutanoate + NADP+ <=> 3-Hydroxy-3-methyl-2-oxobutanoic acid + NADPH + H+ (R04440, EC 1.1.1.86). Catalysed by ketol-acid reductoisomerase: D0Y50_00325.
Alternative to steps 2-3: (S)-2-Acetolactate => (R)-2,3-Dihydroxy-3-methylbutanoate. (R)-2,3-Dihydroxy-3-methylbutanoate + NADP+ <=> (S)-2-Acetolactate + NADPH + H+ (R04439, EC 1.1.1.86). Catalysed by ketol-acid reductoisomerase: D0Y50_00325.
4. (R)-2,3-Dihydroxy-3-methylbutanoate <=> 3-Methyl-2-oxobutanoic acid. (R)-2,3-Dihydroxy-3-methylbutanoate <=> 3-Methyl-2-oxobutanoic acid + H2O (R04441, EC 4.2.1.9). Catalysed by dihydroxy-acid dehydratase: D0Y50_00355.
5. 3-Methyl-2-oxobutanoic acid <=> L-Valine. L-Valine + 2-Oxoglutarate <=> 3-Methyl-2-oxobutanoic acid + L-Glutamate (R01214, EC 2.6.1.42). Catalysed by branched-chain amino acid aminotransferase: D0Y50_00350.
